Model Exported from COBRA Toolbox (emilpaulitz/PCM): Water-water cycle (part 49 of 57)
Organism: an organism or community that the file does not name
1323 reactions and 61 genes.

reaction | equation | compartment | EC | gene rule | PMID
photosystem II | 2 H2O, water [chloroplast] + 4 H+, proton [chloroplast] + 4 Photon [chloroplast] + 2 Plastoquinone-9 [chloroplast] + 0.00847227 prot_G00279 [chloroplast] + 0.0043989 prot_G00287 [chloroplast] + 0.00585607 prot_G00307 [chloroplast] + 0.00411388 prot_G00566 [chloroplast] + 0.00354605 prot_G00567 [chloroplast] + 0.00863284 prot_G00585 [chloroplast] + 0.0105903 prot_G00714 [chloroplast] + 0.00334461 prot_G00915 [chloroplast] + 0.00747528 prot_G01159 [chloroplast] + 0.00340117 prot_G01624 [chloroplast] + 0.0118793 prot_G01643 [chloroplast] + 0.00884852 prot_G01678 [chloroplast] + 0.0266649 prot_G01705 [chloroplast] + 0.0170967 prot_G01706 [chloroplast] + 0.00342562 prot_P56779 [chloroplast] + 0.00150243 prot_P56781 [chloroplast] + 0.0025454 prot_P56782 [chloroplast] + 0.00239724 prot_P56790 [chloroplast] + 0.00163125 prot_P60129 [chloroplast] + 0.00139477 prot_P61839 [chloroplast] + 0.00161446 prot_P62095 [chloroplast] + 0.00152104 prot_P62100 [chloroplast] + 0.00138054 prot_P62109 [chloroplast] + 0.00172321 prot_P62113 [chloroplast] → O2, oxygen [chloroplast] + 4 H+, proton [thylakoidLumen] + 2 Plastoquinol-9 [chloroplast] | several | 1.10.3.9 | ATTaz_0_CG10250 and ATTaz_0_CG10360 and ATTaz_0_CG10570 and ATTaz_0_CG10990 and ATTaz_0_CG11200 and ATTaz_0_1G42060 and ATTaz_0_1G59500 and ATTaz_0_1G70150 and ATTaz_0_2G13910 and ATTaz_0_2G29660 and ATTaz_0_2G29860 and ATTaz_0_3G30370 and ATTaz_0_3G46400 and ATTaz_0_4G14310 and AtCg00070 and AtCg00080 and AtCg00220 and AtCg00300 and AtCg00550 and AtCg00560 and AtCg00570 and AtCg00580 and AtCg00690 and AtCg00700 | -
photosystem II | 2 H2O, water [chloroplast] + 4 H+, proton [chloroplast] + 4 Photon [chloroplast] + 2 Plastoquinone-9 [chloroplast] + 0.00847227 prot_G00279 [chloroplast] + 0.0043989 prot_G00287 [chloroplast] + 0.00585607 prot_G00307 [chloroplast] + 0.00411388 prot_G00566 [chloroplast] + 0.00354605 prot_G00567 [chloroplast] + 0.00863284 prot_G00585 [chloroplast] + 0.0105903 prot_G00714 [chloroplast] + 0.00334461 prot_G00915 [chloroplast] + 0.00747528 prot_G01159 [chloroplast] + 0.0170967 prot_G01597 [chloroplast] + 0.0118793 prot_G01643 [chloroplast] + 0.00884852 prot_G01678 [chloroplast] + 0.00340117 prot_G01683 [chloroplast] + 0.0266649 prot_G01705 [chloroplast] + 0.00342562 prot_P56779 [chloroplast] + 0.00150243 prot_P56781 [chloroplast] + 0.0025454 prot_P56782 [chloroplast] + 0.00239724 prot_P56790 [chloroplast] + 0.00163125 prot_P60129 [chloroplast] + 0.00139477 prot_P61839 [chloroplast] + 0.00161446 prot_P62095 [chloroplast] + 0.00152104 prot_P62100 [chloroplast] + 0.00138054 prot_P62109 [chloroplast] + 0.00172321 prot_P62113 [chloroplast] → O2, oxygen [chloroplast] + 4 H+, proton [thylakoidLumen] + 2 Plastoquinol-9 [chloroplast] | several | 1.10.3.9 | ATTaz_0_CG10250 and ATTaz_0_CG10360 and ATTaz_0_CG10560 and ATTaz_0_CG11000 and ATTaz_0_CG11200 and ATTaz_0_1G42060 and ATTaz_0_1G59500 and ATTaz_0_1G70150 and ATTaz_0_2G13910 and ATTaz_0_2G29660 and ATTaz_0_2G29860 and ATTaz_0_3G30370 and ATTaz_0_3G46400 and ATTaz_0_4G14310 and AtCg00070 and AtCg00080 and AtCg00220 and AtCg00300 and AtCg00550 and AtCg00560 and AtCg00570 and AtCg00580 and AtCg00690 and AtCg00700 | -
photosystem II | 2 H2O, water [chloroplast] + 4 H+, proton [chloroplast] + 4 Photon [chloroplast] + 2 Plastoquinone-9 [chloroplast] + 0.00847227 prot_G00279 [chloroplast] + 0.0043989 prot_G00287 [chloroplast] + 0.00585607 prot_G00307 [chloroplast] + 0.00411388 prot_G00566 [chloroplast] + 0.00354605 prot_G00567 [chloroplast] + 0.00863284 prot_G00585 [chloroplast] + 0.0105903 prot_G00714 [chloroplast] + 0.00334461 prot_G00915 [chloroplast] + 0.00747528 prot_G01159 [chloroplast] + 0.0170967 prot_G01604 [chloroplast] + 0.00340117 prot_G01624 [chloroplast] + 0.0118793 prot_G01643 [chloroplast] + 0.0266649 prot_G01705 [chloroplast] + 0.0114665 prot_G01724 [chloroplast] + 0.00342562 prot_P56779 [chloroplast] + 0.00150243 prot_P56781 [chloroplast] + 0.0025454 prot_P56782 [chloroplast] + 0.00239724 prot_P56790 [chloroplast] + 0.00163125 prot_P60129 [chloroplast] + 0.00139477 prot_P61839 [chloroplast] + 0.00161446 prot_P62095 [chloroplast] + 0.00152104 prot_P62100 [chloroplast] + 0.00138054 prot_P62109 [chloroplast] + 0.00172321 prot_P62113 [chloroplast] → O2, oxygen [chloroplast] + 4 H+, proton [thylakoidLumen] + 2 Plastoquinol-9 [chloroplast] | several | 1.10.3.9 | ATTaz_0_CG10310 and ATTaz_0_CG10360 and ATTaz_0_CG10570 and ATTaz_0_CG10850 and ATTaz_0_CG11200 and ATTaz_0_1G42060 and ATTaz_0_1G59500 and ATTaz_0_1G70150 and ATTaz_0_2G13910 and ATTaz_0_2G29660 and ATTaz_0_2G29860 and ATTaz_0_3G30370 and ATTaz_0_3G46400 and ATTaz_0_4G14310 and AtCg00070 and AtCg00080 and AtCg00220 and AtCg00300 and AtCg00550 and AtCg00560 and AtCg00570 and AtCg00580 and AtCg00690 and AtCg00700 | -
photosystem II | 2 H2O, water [chloroplast] + 4 H+, proton [chloroplast] + 4 Photon [chloroplast] + 2 Plastoquinone-9 [chloroplast] + 0.00847227 prot_G00279 [chloroplast] + 0.0043989 prot_G00287 [chloroplast] + 0.00585607 prot_G00307 [chloroplast] + 0.00411388 prot_G00566 [chloroplast] + 0.00354605 prot_G00567 [chloroplast] + 0.00863284 prot_G00585 [chloroplast] + 0.0105903 prot_G00714 [chloroplast] + 0.00334461 prot_G00915 [chloroplast] + 0.00747528 prot_G01159 [chloroplast] + 0.0170967 prot_G01597 [chloroplast] + 0.0118793 prot_G01643 [chloroplast] + 0.00340117 prot_G01676 [chloroplast] + 0.0266649 prot_G01705 [chloroplast] + 0.0114665 prot_G01724 [chloroplast] + 0.00342562 prot_P56779 [chloroplast] + 0.00150243 prot_P56781 [chloroplast] + 0.0025454 prot_P56782 [chloroplast] + 0.00239724 prot_P56790 [chloroplast] + 0.00163125 prot_P60129 [chloroplast] + 0.00139477 prot_P61839 [chloroplast] + 0.00161446 prot_P62095 [chloroplast] + 0.00152104 prot_P62100 [chloroplast] + 0.00138054 prot_P62109 [chloroplast] + 0.00172321 prot_P62113 [chloroplast] → O2, oxygen [chloroplast] + 4 H+, proton [thylakoidLumen] + 2 Plastoquinol-9 [chloroplast] | several | 1.10.3.9 | ATTaz_0_CG10310 and ATTaz_0_CG10360 and ATTaz_0_CG10560 and ATTaz_0_CG10860 and ATTaz_0_CG11200 and ATTaz_0_1G42060 and ATTaz_0_1G59500 and ATTaz_0_1G70150 and ATTaz_0_2G13910 and ATTaz_0_2G29660 and ATTaz_0_2G29860 and ATTaz_0_3G30370 and ATTaz_0_3G46400 and ATTaz_0_4G14310 and AtCg00070 and AtCg00080 and AtCg00220 and AtCg00300 and AtCg00550 and AtCg00560 and AtCg00570 and AtCg00580 and AtCg00690 and AtCg00700 | -
photosystem II | 2 H2O, water [chloroplast] + 4 H+, proton [chloroplast] + 4 Photon [chloroplast] + 2 Plastoquinone-9 [chloroplast] + 0.00847227 prot_G00279 [chloroplast] + 0.0043989 prot_G00287 [chloroplast] + 0.00585607 prot_G00307 [chloroplast] + 0.00411388 prot_G00566 [chloroplast] + 0.00354605 prot_G00567 [chloroplast] + 0.00863284 prot_G00585 [chloroplast] + 0.00334461 prot_G00915 [chloroplast] + 0.00721216 prot_G01119 [chloroplast] + 0.0106272 prot_G01304 [chloroplast] + 0.00340117 prot_G01626 [chloroplast] + 0.0118793 prot_G01703 [chloroplast] + 0.0266649 prot_G01705 [chloroplast] + 0.0170967 prot_G01706 [chloroplast] + 0.0114665 prot_G01724 [chloroplast] + 0.00342562 prot_P56779 [chloroplast] + 0.00150243 prot_P56781 [chloroplast] + 0.0025454 prot_P56782 [chloroplast] + 0.00239724 prot_P56790 [chloroplast] + 0.00163125 prot_P60129 [chloroplast] + 0.00139477 prot_P61839 [chloroplast] + 0.00161446 prot_P62095 [chloroplast] + 0.00152104 prot_P62100 [chloroplast] + 0.00138054 prot_P62109 [chloroplast] + 0.00172321 prot_P62113 [chloroplast] → O2, oxygen [chloroplast] + 4 H+, proton [thylakoidLumen] + 2 Plastoquinol-9 [chloroplast] | several | 1.10.3.9 | ATTaz_0_CG10110 and ATTaz_0_CG10310 and ATTaz_0_CG10360 and ATTaz_0_CG10710 and ATTaz_0_CG10990 and ATTaz_0_1G42060 and ATTaz_0_1G59500 and ATTaz_0_1G70150 and ATTaz_0_2G13910 and ATTaz_0_2G29660 and ATTaz_0_2G29860 and ATTaz_0_3G30370 and ATTaz_0_4G28460 and ATTaz_0_5G64940 and AtCg00070 and AtCg00080 and AtCg00220 and AtCg00300 and AtCg00550 and AtCg00560 and AtCg00570 and AtCg00580 and AtCg00690 and AtCg00700 | -
photosystem II | 2 H2O, water [chloroplast] + 4 H+, proton [chloroplast] + 4 Photon [chloroplast] + 2 Plastoquinone-9 [chloroplast] + 0.00847227 prot_G00279 [chloroplast] + 0.0043989 prot_G00287 [chloroplast] + 0.00585607 prot_G00307 [chloroplast] + 0.00411388 prot_G00566 [chloroplast] + 0.00354605 prot_G00567 [chloroplast] + 0.00863284 prot_G00585 [chloroplast] + 0.0105903 prot_G00714 [chloroplast] + 0.00334461 prot_G00915 [chloroplast] + 0.00747528 prot_G01159 [chloroplast] + 0.0170967 prot_G01589 [chloroplast] + 0.00340117 prot_G01626 [chloroplast] + 0.0118793 prot_G01643 [chloroplast] + 0.0266649 prot_G01705 [chloroplast] + 0.0114665 prot_G01724 [chloroplast] + 0.00342562 prot_P56779 [chloroplast] + 0.00150243 prot_P56781 [chloroplast] + 0.0025454 prot_P56782 [chloroplast] + 0.00239724 prot_P56790 [chloroplast] + 0.00163125 prot_P60129 [chloroplast] + 0.00139477 prot_P61839 [chloroplast] + 0.00161446 prot_P62095 [chloroplast] + 0.00152104 prot_P62100 [chloroplast] + 0.00138054 prot_P62109 [chloroplast] + 0.00172321 prot_P62113 [chloroplast] → O2, oxygen [chloroplast] + 4 H+, proton [thylakoidLumen] + 2 Plastoquinol-9 [chloroplast] | several | 1.10.3.9 | ATTaz_0_CG10310 and ATTaz_0_CG10360 and ATTaz_0_CG10700 and ATTaz_0_CG10710 and ATTaz_0_CG11200 and ATTaz_0_1G42060 and ATTaz_0_1G59500 and ATTaz_0_1G70150 and ATTaz_0_2G13910 and ATTaz_0_2G29660 and ATTaz_0_2G29860 and ATTaz_0_3G30370 and ATTaz_0_3G46400 and ATTaz_0_4G14310 and AtCg00070 and AtCg00080 and AtCg00220 and AtCg00300 and AtCg00550 and AtCg00560 and AtCg00570 and AtCg00580 and AtCg00690 and AtCg00700 | -
photosystem II | 2 H2O, water [chloroplast] + 4 H+, proton [chloroplast] + 4 Photon [chloroplast] + 2 Plastoquinone-9 [chloroplast] + 0.00847227 prot_G00279 [chloroplast] + 0.0043989 prot_G00287 [chloroplast] + 0.00585607 prot_G00307 [chloroplast] + 0.00411388 prot_G00566 [chloroplast] + 0.00354605 prot_G00567 [chloroplast] + 0.00863284 prot_G00585 [chloroplast] + 0.0105903 prot_G00714 [chloroplast] + 0.00334461 prot_G00915 [chloroplast] + 0.00747528 prot_G01159 [chloroplast] + 0.0170967 prot_G01604 [chloroplast] + 0.00340117 prot_G01624 [chloroplast] + 0.0118793 prot_G01643 [chloroplast] + 0.00884852 prot_G01678 [chloroplast] + 0.0266649 prot_G01705 [chloroplast] + 0.00342562 prot_P56779 [chloroplast] + 0.00150243 prot_P56781 [chloroplast] + 0.0025454 prot_P56782 [chloroplast] + 0.00239724 prot_P56790 [chloroplast] + 0.00163125 prot_P60129 [chloroplast] + 0.00139477 prot_P61839 [chloroplast] + 0.00161446 prot_P62095 [chloroplast] + 0.00152104 prot_P62100 [chloroplast] + 0.00138054 prot_P62109 [chloroplast] + 0.00172321 prot_P62113 [chloroplast] → O2, oxygen [chloroplast] + 4 H+, proton [thylakoidLumen] + 2 Plastoquinol-9 [chloroplast] | several | 1.10.3.9 | ATTaz_0_CG10250 and ATTaz_0_CG10360 and ATTaz_0_CG10570 and ATTaz_0_CG10850 and ATTaz_0_CG11200 and ATTaz_0_1G42060 and ATTaz_0_1G59500 and ATTaz_0_1G70150 and ATTaz_0_2G13910 and ATTaz_0_2G29660 and ATTaz_0_2G29860 and ATTaz_0_3G30370 and ATTaz_0_3G46400 and ATTaz_0_4G14310 and AtCg00070 and AtCg00080 and AtCg00220 and AtCg00300 and AtCg00550 and AtCg00560 and AtCg00570 and AtCg00580 and AtCg00690 and AtCg00700 | -
photosystem II | 2 H2O, water [chloroplast] + 4 H+, proton [chloroplast] + 4 Photon [chloroplast] + 2 Plastoquinone-9 [chloroplast] + 0.00847227 prot_G00279 [chloroplast] + 0.0043989 prot_G00287 [chloroplast] + 0.00585607 prot_G00307 [chloroplast] + 0.00411388 prot_G00566 [chloroplast] + 0.00354605 prot_G00567 [chloroplast] + 0.00863284 prot_G00585 [chloroplast] + 0.0105903 prot_G00714 [chloroplast] + 0.00334461 prot_G00915 [chloroplast] + 0.00747528 prot_G01159 [chloroplast] + 0.0170967 prot_G01597 [chloroplast] + 0.0118793 prot_G01643 [chloroplast] + 0.00340117 prot_G01676 [chloroplast] + 0.00884852 prot_G01678 [chloroplast] + 0.0266649 prot_G01705 [chloroplast] + 0.00342562 prot_P56779 [chloroplast] + 0.00150243 prot_P56781 [chloroplast] + 0.0025454 prot_P56782 [chloroplast] + 0.00239724 prot_P56790 [chloroplast] + 0.00163125 prot_P60129 [chloroplast] + 0.00139477 prot_P61839 [chloroplast] + 0.00161446 prot_P62095 [chloroplast] + 0.00152104 prot_P62100 [chloroplast] + 0.00138054 prot_P62109 [chloroplast] + 0.00172321 prot_P62113 [chloroplast] → O2, oxygen [chloroplast] + 4 H+, proton [thylakoidLumen] + 2 Plastoquinol-9 [chloroplast] | several | 1.10.3.9 | ATTaz_0_CG10250 and ATTaz_0_CG10360 and ATTaz_0_CG10560 and ATTaz_0_CG10860 and ATTaz_0_CG11200 and ATTaz_0_1G42060 and ATTaz_0_1G59500 and ATTaz_0_1G70150 and ATTaz_0_2G13910 and ATTaz_0_2G29660 and ATTaz_0_2G29860 and ATTaz_0_3G30370 and ATTaz_0_3G46400 and ATTaz_0_4G14310 and AtCg00070 and AtCg00080 and AtCg00220 and AtCg00300 and AtCg00550 and AtCg00560 and AtCg00570 and AtCg00580 and AtCg00690 and AtCg00700 | -
photosystem II | 2 H2O, water [chloroplast] + 4 H+, proton [chloroplast] + 4 Photon [chloroplast] + 2 Plastoquinone-9 [chloroplast] + 0.00847227 prot_G00279 [chloroplast] + 0.0043989 prot_G00287 [chloroplast] + 0.00585607 prot_G00307 [chloroplast] + 0.00411388 prot_G00566 [chloroplast] + 0.00354605 prot_G00567 [chloroplast] + 0.00863284 prot_G00585 [chloroplast] + 0.0105903 prot_G00714 [chloroplast] + 0.00334461 prot_G00915 [chloroplast] + 0.00747528 prot_G01159 [chloroplast] + 0.0170967 prot_G01589 [chloroplast] + 0.00340117 prot_G01626 [chloroplast] + 0.0118793 prot_G01643 [chloroplast] + 0.00884852 prot_G01678 [chloroplast] + 0.0266649 prot_G01705 [chloroplast] + 0.00342562 prot_P56779 [chloroplast] + 0.00150243 prot_P56781 [chloroplast] + 0.0025454 prot_P56782 [chloroplast] + 0.00239724 prot_P56790 [chloroplast] + 0.00163125 prot_P60129 [chloroplast] + 0.00139477 prot_P61839 [chloroplast] + 0.00161446 prot_P62095 [chloroplast] + 0.00152104 prot_P62100 [chloroplast] + 0.00138054 prot_P62109 [chloroplast] + 0.00172321 prot_P62113 [chloroplast] → O2, oxygen [chloroplast] + 4 H+, proton [thylakoidLumen] + 2 Plastoquinol-9 [chloroplast] | several | 1.10.3.9 | ATTaz_0_CG10250 and ATTaz_0_CG10360 and ATTaz_0_CG10700 and ATTaz_0_CG10710 and ATTaz_0_CG11200 and ATTaz_0_1G42060 and ATTaz_0_1G59500 and ATTaz_0_1G70150 and ATTaz_0_2G13910 and ATTaz_0_2G29660 and ATTaz_0_2G29860 and ATTaz_0_3G30370 and ATTaz_0_3G46400 and ATTaz_0_4G14310 and AtCg00070 and AtCg00080 and AtCg00220 and AtCg00300 and AtCg00550 and AtCg00560 and AtCg00570 and AtCg00580 and AtCg00690 and AtCg00700 | -
photosystem II | 2 H2O, water [chloroplast] + 4 H+, proton [chloroplast] + 4 Photon [chloroplast] + 2 Plastoquinone-9 [chloroplast] + 0.00847227 prot_G00279 [chloroplast] + 0.0043989 prot_G00287 [chloroplast] + 0.00585607 prot_G00307 [chloroplast] + 0.00411388 prot_G00566 [chloroplast] + 0.00354605 prot_G00567 [chloroplast] + 0.00863284 prot_G00585 [chloroplast] + 0.0105903 prot_G00714 [chloroplast] + 0.00334461 prot_G00915 [chloroplast] + 0.00747528 prot_G01159 [chloroplast] + 0.0170967 prot_G01589 [chloroplast] + 0.00340117 prot_G01624 [chloroplast] + 0.0118793 prot_G01643 [chloroplast] + 0.0266649 prot_G01705 [chloroplast] + 0.0114665 prot_G01724 [chloroplast] + 0.00342562 prot_P56779 [chloroplast] + 0.00150243 prot_P56781 [chloroplast] + 0.0025454 prot_P56782 [chloroplast] + 0.00239724 prot_P56790 [chloroplast] + 0.00163125 prot_P60129 [chloroplast] + 0.00139477 prot_P61839 [chloroplast] + 0.00161446 prot_P62095 [chloroplast] + 0.00152104 prot_P62100 [chloroplast] + 0.00138054 prot_P62109 [chloroplast] + 0.00172321 prot_P62113 [chloroplast] → O2, oxygen [chloroplast] + 4 H+, proton [thylakoidLumen] + 2 Plastoquinol-9 [chloroplast] | several | 1.10.3.9 | ATTaz_0_CG10310 and ATTaz_0_CG10360 and ATTaz_0_CG10570 and ATTaz_0_CG10700 and ATTaz_0_CG11200 and ATTaz_0_1G42060 and ATTaz_0_1G59500 and ATTaz_0_1G70150 and ATTaz_0_2G13910 and ATTaz_0_2G29660 and ATTaz_0_2G29860 and ATTaz_0_3G30370 and ATTaz_0_3G46400 and ATTaz_0_4G14310 and AtCg00070 and AtCg00080 and AtCg00220 and AtCg00300 and AtCg00550 and AtCg00560 and AtCg00570 and AtCg00580 and AtCg00690 and AtCg00700 | -
photosystem II | 2 H2O, water [chloroplast] + 4 H+, proton [chloroplast] + 4 Photon [chloroplast] + 2 Plastoquinone-9 [chloroplast] + 0.00847227 prot_G00279 [chloroplast] + 0.0043989 prot_G00287 [chloroplast] + 0.00585607 prot_G00307 [chloroplast] + 0.00411388 prot_G00566 [chloroplast] + 0.00354605 prot_G00567 [chloroplast] + 0.00863284 prot_G00585 [chloroplast] + 0.0105903 prot_G00714 [chloroplast] + 0.00334461 prot_G00915 [chloroplast] + 0.00747528 prot_G01159 [chloroplast] + 0.0170967 prot_G01597 [chloroplast] + 0.00340117 prot_G01626 [chloroplast] + 0.0118793 prot_G01643 [chloroplast] + 0.0266649 prot_G01705 [chloroplast] + 0.0114665 prot_G01724 [chloroplast] + 0.00342562 prot_P56779 [chloroplast] + 0.00150243 prot_P56781 [chloroplast] + 0.0025454 prot_P56782 [chloroplast] + 0.00239724 prot_P56790 [chloroplast] + 0.00163125 prot_P60129 [chloroplast] + 0.00139477 prot_P61839 [chloroplast] + 0.00161446 prot_P62095 [chloroplast] + 0.00152104 prot_P62100 [chloroplast] + 0.00138054 prot_P62109 [chloroplast] + 0.00172321 prot_P62113 [chloroplast] → O2, oxygen [chloroplast] + 4 H+, proton [thylakoidLumen] + 2 Plastoquinol-9 [chloroplast] | several | 1.10.3.9 | ATTaz_0_CG10310 and ATTaz_0_CG10360 and ATTaz_0_CG10560 and ATTaz_0_CG10710 and ATTaz_0_CG11200 and ATTaz_0_1G42060 and ATTaz_0_1G59500 and ATTaz_0_1G70150 and ATTaz_0_2G13910 and ATTaz_0_2G29660 and ATTaz_0_2G29860 and ATTaz_0_3G30370 and ATTaz_0_3G46400 and ATTaz_0_4G14310 and AtCg00070 and AtCg00080 and AtCg00220 and AtCg00300 and AtCg00550 and AtCg00560 and AtCg00570 and AtCg00580 and AtCg00690 and AtCg00700 | -
photosystem II | 2 H2O, water [chloroplast] + 4 H+, proton [chloroplast] + 4 Photon [chloroplast] + 2 Plastoquinone-9 [chloroplast] + 0.00847227 prot_G00279 [chloroplast] + 0.0043989 prot_G00287 [chloroplast] + 0.00585607 prot_G00307 [chloroplast] + 0.00411388 prot_G00566 [chloroplast] + 0.00354605 prot_G00567 [chloroplast] + 0.00863284 prot_G00585 [chloroplast] + 0.0105903 prot_G00714 [chloroplast] + 0.00334461 prot_G00915 [chloroplast] + 0.00747528 prot_G01159 [chloroplast] + 0.0170967 prot_G01589 [chloroplast] + 0.00340117 prot_G01624 [chloroplast] + 0.0118793 prot_G01643 [chloroplast] + 0.00884852 prot_G01678 [chloroplast] + 0.0266649 prot_G01705 [chloroplast] + 0.00342562 prot_P56779 [chloroplast] + 0.00150243 prot_P56781 [chloroplast] + 0.0025454 prot_P56782 [chloroplast] + 0.00239724 prot_P56790 [chloroplast] + 0.00163125 prot_P60129 [chloroplast] + 0.00139477 prot_P61839 [chloroplast] + 0.00161446 prot_P62095 [chloroplast] + 0.00152104 prot_P62100 [chloroplast] + 0.00138054 prot_P62109 [chloroplast] + 0.00172321 prot_P62113 [chloroplast] → O2, oxygen [chloroplast] + 4 H+, proton [thylakoidLumen] + 2 Plastoquinol-9 [chloroplast] | several | 1.10.3.9 | ATTaz_0_CG10250 and ATTaz_0_CG10360 and ATTaz_0_CG10570 and ATTaz_0_CG10700 and ATTaz_0_CG11200 and ATTaz_0_1G42060 and ATTaz_0_1G59500 and ATTaz_0_1G70150 and ATTaz_0_2G13910 and ATTaz_0_2G29660 and ATTaz_0_2G29860 and ATTaz_0_3G30370 and ATTaz_0_3G46400 and ATTaz_0_4G14310 and AtCg00070 and AtCg00080 and AtCg00220 and AtCg00300 and AtCg00550 and AtCg00560 and AtCg00570 and AtCg00580 and AtCg00690 and AtCg00700 | -
photosystem II | 2 H2O, water [chloroplast] + 4 H+, proton [chloroplast] + 4 Photon [chloroplast] + 2 Plastoquinone-9 [chloroplast] + 0.00847227 prot_G00279 [chloroplast] + 0.0043989 prot_G00287 [chloroplast] + 0.00585607 prot_G00307 [chloroplast] + 0.00411388 prot_G00566 [chloroplast] + 0.00354605 prot_G00567 [chloroplast] + 0.00863284 prot_G00585 [chloroplast] + 0.0105903 prot_G00714 [chloroplast] + 0.00334461 prot_G00915 [chloroplast] + 0.00747528 prot_G01159 [chloroplast] + 0.0170967 prot_G01597 [chloroplast] + 0.00340117 prot_G01626 [chloroplast] + 0.0118793 prot_G01643 [chloroplast] + 0.00884852 prot_G01678 [chloroplast] + 0.0266649 prot_G01705 [chloroplast] + 0.00342562 prot_P56779 [chloroplast] + 0.00150243 prot_P56781 [chloroplast] + 0.0025454 prot_P56782 [chloroplast] + 0.00239724 prot_P56790 [chloroplast] + 0.00163125 prot_P60129 [chloroplast] + 0.00139477 prot_P61839 [chloroplast] + 0.00161446 prot_P62095 [chloroplast] + 0.00152104 prot_P62100 [chloroplast] + 0.00138054 prot_P62109 [chloroplast] + 0.00172321 prot_P62113 [chloroplast] → O2, oxygen [chloroplast] + 4 H+, proton [thylakoidLumen] + 2 Plastoquinol-9 [chloroplast] | several | 1.10.3.9 | ATTaz_0_CG10250 and ATTaz_0_CG10360 and ATTaz_0_CG10560 and ATTaz_0_CG10710 and ATTaz_0_CG11200 and ATTaz_0_1G42060 and ATTaz_0_1G59500 and ATTaz_0_1G70150 and ATTaz_0_2G13910 and ATTaz_0_2G29660 and ATTaz_0_2G29860 and ATTaz_0_3G30370 and ATTaz_0_3G46400 and ATTaz_0_4G14310 and AtCg00070 and AtCg00080 and AtCg00220 and AtCg00300 and AtCg00550 and AtCg00560 and AtCg00570 and AtCg00580 and AtCg00690 and AtCg00700 | -
photosystem II | 2 H2O, water [chloroplast] + 4 H+, proton [chloroplast] + 4 Photon [chloroplast] + 2 Plastoquinone-9 [chloroplast] + 0.00847227 prot_G00279 [chloroplast] + 0.0043989 prot_G00287 [chloroplast] + 0.00585607 prot_G00307 [chloroplast] + 0.00411388 prot_G00566 [chloroplast] + 0.00354605 prot_G00567 [chloroplast] + 0.00863284 prot_G00585 [chloroplast] + 0.0105903 prot_G00714 [chloroplast] + 0.00334461 prot_G00915 [chloroplast] + 0.00747528 prot_G01159 [chloroplast] + 0.0170967 prot_G01597 [chloroplast] + 0.00340117 prot_G01624 [chloroplast] + 0.0118793 prot_G01643 [chloroplast] + 0.0266649 prot_G01705 [chloroplast] + 0.0114665 prot_G01724 [chloroplast] + 0.00342562 prot_P56779 [chloroplast] + 0.00150243 prot_P56781 [chloroplast] + 0.0025454 prot_P56782 [chloroplast] + 0.00239724 prot_P56790 [chloroplast] + 0.00163125 prot_P60129 [chloroplast] + 0.00139477 prot_P61839 [chloroplast] + 0.00161446 prot_P62095 [chloroplast] + 0.00152104 prot_P62100 [chloroplast] + 0.00138054 prot_P62109 [chloroplast] + 0.00172321 prot_P62113 [chloroplast] → O2, oxygen [chloroplast] + 4 H+, proton [thylakoidLumen] + 2 Plastoquinol-9 [chloroplast] | several | 1.10.3.9 | ATTaz_0_CG10310 and ATTaz_0_CG10360 and ATTaz_0_CG10560 and ATTaz_0_CG10570 and ATTaz_0_CG11200 and ATTaz_0_1G42060 and ATTaz_0_1G59500 and ATTaz_0_1G70150 and ATTaz_0_2G13910 and ATTaz_0_2G29660 and ATTaz_0_2G29860 and ATTaz_0_3G30370 and ATTaz_0_3G46400 and ATTaz_0_4G14310 and AtCg00070 and AtCg00080 and AtCg00220 and AtCg00300 and AtCg00550 and AtCg00560 and AtCg00570 and AtCg00580 and AtCg00690 and AtCg00700 | -
photosystem II | 2 H2O, water [chloroplast] + 4 H+, proton [chloroplast] + 4 Photon [chloroplast] + 2 Plastoquinone-9 [chloroplast] + 0.00847227 prot_G00279 [chloroplast] + 0.0043989 prot_G00287 [chloroplast] + 0.00585607 prot_G00307 [chloroplast] + 0.00411388 prot_G00566 [chloroplast] + 0.00354605 prot_G00567 [chloroplast] + 0.00863284 prot_G00585 [chloroplast] + 0.0105903 prot_G00714 [chloroplast] + 0.00334461 prot_G00915 [chloroplast] + 0.00747528 prot_G01159 [chloroplast] + 0.0170967 prot_G01597 [chloroplast] + 0.00340117 prot_G01624 [chloroplast] + 0.0118793 prot_G01643 [chloroplast] + 0.00884852 prot_G01678 [chloroplast] + 0.0266649 prot_G01705 [chloroplast] + 0.00342562 prot_P56779 [chloroplast] + 0.00150243 prot_P56781 [chloroplast] + 0.0025454 prot_P56782 [chloroplast] + 0.00239724 prot_P56790 [chloroplast] + 0.00163125 prot_P60129 [chloroplast] + 0.00139477 prot_P61839 [chloroplast] + 0.00161446 prot_P62095 [chloroplast] + 0.00152104 prot_P62100 [chloroplast] + 0.00138054 prot_P62109 [chloroplast] + 0.00172321 prot_P62113 [chloroplast] → O2, oxygen [chloroplast] + 4 H+, proton [thylakoidLumen] + 2 Plastoquinol-9 [chloroplast] | several | 1.10.3.9 | ATTaz_0_CG10250 and ATTaz_0_CG10360 and ATTaz_0_CG10560 and ATTaz_0_CG10570 and ATTaz_0_CG11200 and ATTaz_0_1G42060 and ATTaz_0_1G59500 and ATTaz_0_1G70150 and ATTaz_0_2G13910 and ATTaz_0_2G29660 and ATTaz_0_2G29860 and ATTaz_0_3G30370 and ATTaz_0_3G46400 and ATTaz_0_4G14310 and AtCg00070 and AtCg00080 and AtCg00220 and AtCg00300 and AtCg00550 and AtCg00560 and AtCg00570 and AtCg00580 and AtCg00690 and AtCg00700 | -
photosystem II | 2 H2O, water [chloroplast] + 4 H+, proton [chloroplast] + 4 Photon [chloroplast] + 2 Plastoquinone-9 [chloroplast] + 0.00847227 prot_G00279 [chloroplast] + 0.0043989 prot_G00287 [chloroplast] + 0.00585607 prot_G00307 [chloroplast] + 0.00411388 prot_G00566 [chloroplast] + 0.00354605 prot_G00567 [chloroplast] + 0.00863284 prot_G00585 [chloroplast] + 0.00334461 prot_G00915 [chloroplast] + 0.00721216 prot_G01119 [chloroplast] + 0.0106272 prot_G01304 [chloroplast] + 0.0170967 prot_G01589 [chloroplast] + 0.00340117 prot_G01683 [chloroplast] + 0.0118793 prot_G01703 [chloroplast] + 0.0266649 prot_G01705 [chloroplast] + 0.0114665 prot_G01724 [chloroplast] + 0.00342562 prot_P56779 [chloroplast] + 0.00150243 prot_P56781 [chloroplast] + 0.0025454 prot_P56782 [chloroplast] + 0.00239724 prot_P56790 [chloroplast] + 0.00163125 prot_P60129 [chloroplast] + 0.00139477 prot_P61839 [chloroplast] + 0.00161446 prot_P62095 [chloroplast] + 0.00152104 prot_P62100 [chloroplast] + 0.00138054 prot_P62109 [chloroplast] + 0.00172321 prot_P62113 [chloroplast] → O2, oxygen [chloroplast] + 4 H+, proton [thylakoidLumen] + 2 Plastoquinol-9 [chloroplast] | several | 1.10.3.9 | ATTaz_0_CG10110 and ATTaz_0_CG10310 and ATTaz_0_CG10360 and ATTaz_0_CG10700 and ATTaz_0_CG11000 and ATTaz_0_1G42060 and ATTaz_0_1G59500 and ATTaz_0_1G70150 and ATTaz_0_2G13910 and ATTaz_0_2G29660 and ATTaz_0_2G29860 and ATTaz_0_3G30370 and ATTaz_0_4G28460 and ATTaz_0_5G64940 and AtCg00070 and AtCg00080 and AtCg00220 and AtCg00300 and AtCg00550 and AtCg00560 and AtCg00570 and AtCg00580 and AtCg00690 and AtCg00700 | -
photosystem II | 2 H2O, water [chloroplast] + 4 H+, proton [chloroplast] + 4 Photon [chloroplast] + 2 Plastoquinone-9 [chloroplast] + 0.00847227 prot_G00279 [chloroplast] + 0.0043989 prot_G00287 [chloroplast] + 0.00585607 prot_G00307 [chloroplast] + 0.00411388 prot_G00566 [chloroplast] + 0.00354605 prot_G00567 [chloroplast] + 0.00863284 prot_G00585 [chloroplast] + 0.0105903 prot_G00714 [chloroplast] + 0.00334461 prot_G00915 [chloroplast] + 0.00747528 prot_G01159 [chloroplast] + 0.00340117 prot_G01583 [chloroplast] + 0.011025 prot_G01648 [chloroplast] + 0.0266649 prot_G01705 [chloroplast] + 0.0170967 prot_G01706 [chloroplast] + 0.0114665 prot_G01724 [chloroplast] + 0.00342562 prot_P56779 [chloroplast] + 0.00150243 prot_P56781 [chloroplast] + 0.0025454 prot_P56782 [chloroplast] + 0.00239724 prot_P56790 [chloroplast] + 0.00163125 prot_P60129 [chloroplast] + 0.00139477 prot_P61839 [chloroplast] + 0.00161446 prot_P62095 [chloroplast] + 0.00152104 prot_P62100 [chloroplast] + 0.00138054 prot_P62109 [chloroplast] + 0.00172321 prot_P62113 [chloroplast] → O2, oxygen [chloroplast] + 4 H+, proton [thylakoidLumen] + 2 Plastoquinol-9 [chloroplast] | several | 1.10.3.9 | ATTaz_0_CG10190 and ATTaz_0_CG10310 and ATTaz_0_CG10360 and ATTaz_0_CG10990 and ATTaz_0_CG11080 and ATTaz_0_1G42060 and ATTaz_0_1G59500 and ATTaz_0_1G70150 and ATTaz_0_2G13910 and ATTaz_0_2G29660 and ATTaz_0_2G29860 and ATTaz_0_3G30370 and ATTaz_0_3G46400 and ATTaz_0_4G14310 and AtCg00070 and AtCg00080 and AtCg00220 and AtCg00300 and AtCg00550 and AtCg00560 and AtCg00570 and AtCg00580 and AtCg00690 and AtCg00700 | -
photosystem II | 2 H2O, water [chloroplast] + 4 H+, proton [chloroplast] + 4 Photon [chloroplast] + 2 Plastoquinone-9 [chloroplast] + 0.00847227 prot_G00279 [chloroplast] + 0.0043989 prot_G00287 [chloroplast] + 0.00585607 prot_G00307 [chloroplast] + 0.00411388 prot_G00566 [chloroplast] + 0.00354605 prot_G00567 [chloroplast] + 0.00863284 prot_G00585 [chloroplast] + 0.0105903 prot_G00714 [chloroplast] + 0.00334461 prot_G00915 [chloroplast] + 0.00747528 prot_G01159 [chloroplast] + 0.00340117 prot_G01583 [chloroplast] + 0.011025 prot_G01648 [chloroplast] + 0.00884852 prot_G01678 [chloroplast] + 0.0266649 prot_G01705 [chloroplast] + 0.0170967 prot_G01706 [chloroplast] + 0.00342562 prot_P56779 [chloroplast] + 0.00150243 prot_P56781 [chloroplast] + 0.0025454 prot_P56782 [chloroplast] + 0.00239724 prot_P56790 [chloroplast] + 0.00163125 prot_P60129 [chloroplast] + 0.00139477 prot_P61839 [chloroplast] + 0.00161446 prot_P62095 [chloroplast] + 0.00152104 prot_P62100 [chloroplast] + 0.00138054 prot_P62109 [chloroplast] + 0.00172321 prot_P62113 [chloroplast] → O2, oxygen [chloroplast] + 4 H+, proton [thylakoidLumen] + 2 Plastoquinol-9 [chloroplast] | several | 1.10.3.9 | ATTaz_0_CG10190 and ATTaz_0_CG10250 and ATTaz_0_CG10360 and ATTaz_0_CG10990 and ATTaz_0_CG11080 and ATTaz_0_1G42060 and ATTaz_0_1G59500 and ATTaz_0_1G70150 and ATTaz_0_2G13910 and ATTaz_0_2G29660 and ATTaz_0_2G29860 and ATTaz_0_3G30370 and ATTaz_0_3G46400 and ATTaz_0_4G14310 and AtCg00070 and AtCg00080 and AtCg00220 and AtCg00300 and AtCg00550 and AtCg00560 and AtCg00570 and AtCg00580 and AtCg00690 and AtCg00700 | -
photosystem II | 2 H2O, water [chloroplast] + 4 H+, proton [chloroplast] + 4 Photon [chloroplast] + 2 Plastoquinone-9 [chloroplast] + 0.00847227 prot_G00279 [chloroplast] + 0.0043989 prot_G00287 [chloroplast] + 0.00585607 prot_G00307 [chloroplast] + 0.00411388 prot_G00566 [chloroplast] + 0.00354605 prot_G00567 [chloroplast] + 0.00863284 prot_G00585 [chloroplast] + 0.0105903 prot_G00714 [chloroplast] + 0.00334461 prot_G00915 [chloroplast] + 0.00747528 prot_G01159 [chloroplast] + 0.011025 prot_G01648 [chloroplast] + 0.00340117 prot_G01683 [chloroplast] + 0.0266649 prot_G01705 [chloroplast] + 0.0170967 prot_G01706 [chloroplast] + 0.0114665 prot_G01724 [chloroplast] + 0.00342562 prot_P56779 [chloroplast] + 0.00150243 prot_P56781 [chloroplast] + 0.0025454 prot_P56782 [chloroplast] + 0.00239724 prot_P56790 [chloroplast] + 0.00163125 prot_P60129 [chloroplast] + 0.00139477 prot_P61839 [chloroplast] + 0.00161446 prot_P62095 [chloroplast] + 0.00152104 prot_P62100 [chloroplast] + 0.00138054 prot_P62109 [chloroplast] + 0.00172321 prot_P62113 [chloroplast] → O2, oxygen [chloroplast] + 4 H+, proton [thylakoidLumen] + 2 Plastoquinol-9 [chloroplast] | several | 1.10.3.9 | ATTaz_0_CG10190 and ATTaz_0_CG10310 and ATTaz_0_CG10360 and ATTaz_0_CG10990 and ATTaz_0_CG11000 and ATTaz_0_1G42060 and ATTaz_0_1G59500 and ATTaz_0_1G70150 and ATTaz_0_2G13910 and ATTaz_0_2G29660 and ATTaz_0_2G29860 and ATTaz_0_3G30370 and ATTaz_0_3G46400 and ATTaz_0_4G14310 and AtCg00070 and AtCg00080 and AtCg00220 and AtCg00300 and AtCg00550 and AtCg00560 and AtCg00570 and AtCg00580 and AtCg00690 and AtCg00700 | -
photosystem II | 2 H2O, water [chloroplast] + 4 H+, proton [chloroplast] + 4 Photon [chloroplast] + 2 Plastoquinone-9 [chloroplast] + 0.00847227 prot_G00279 [chloroplast] + 0.0043989 prot_G00287 [chloroplast] + 0.00585607 prot_G00307 [chloroplast] + 0.00411388 prot_G00566 [chloroplast] + 0.00354605 prot_G00567 [chloroplast] + 0.00863284 prot_G00585 [chloroplast] + 0.0105903 prot_G00714 [chloroplast] + 0.00334461 prot_G00915 [chloroplast] + 0.00747528 prot_G01159 [chloroplast] + 0.00340117 prot_G01583 [chloroplast] + 0.0118793 prot_G01703 [chloroplast] + 0.0266649 prot_G01705 [chloroplast] + 0.0170967 prot_G01706 [chloroplast] + 0.0114665 prot_G01724 [chloroplast] + 0.00342562 prot_P56779 [chloroplast] + 0.00150243 prot_P56781 [chloroplast] + 0.0025454 prot_P56782 [chloroplast] + 0.00239724 prot_P56790 [chloroplast] + 0.00163125 prot_P60129 [chloroplast] + 0.00139477 prot_P61839 [chloroplast] + 0.00161446 prot_P62095 [chloroplast] + 0.00152104 prot_P62100 [chloroplast] + 0.00138054 prot_P62109 [chloroplast] + 0.00172321 prot_P62113 [chloroplast] → O2, oxygen [chloroplast] + 4 H+, proton [thylakoidLumen] + 2 Plastoquinol-9 [chloroplast] | several | 1.10.3.9 | ATTaz_0_CG10110 and ATTaz_0_CG10310 and ATTaz_0_CG10360 and ATTaz_0_CG10990 and ATTaz_0_CG11080 and ATTaz_0_1G42060 and ATTaz_0_1G59500 and ATTaz_0_1G70150 and ATTaz_0_2G13910 and ATTaz_0_2G29660 and ATTaz_0_2G29860 and ATTaz_0_3G30370 and ATTaz_0_3G46400 and ATTaz_0_4G14310 and AtCg00070 and AtCg00080 and AtCg00220 and AtCg00300 and AtCg00550 and AtCg00560 and AtCg00570 and AtCg00580 and AtCg00690 and AtCg00700 | -
photosystem II | 2 H2O, water [chloroplast] + 4 H+, proton [chloroplast] + 4 Photon [chloroplast] + 2 Plastoquinone-9 [chloroplast] + 0.00847227 prot_G00279 [chloroplast] + 0.0043989 prot_G00287 [chloroplast] + 0.00585607 prot_G00307 [chloroplast] + 0.00411388 prot_G00566 [chloroplast] + 0.00354605 prot_G00567 [chloroplast] + 0.00863284 prot_G00585 [chloroplast] + 0.0105903 prot_G00714 [chloroplast] + 0.00334461 prot_G00915 [chloroplast] + 0.00747528 prot_G01159 [chloroplast] + 0.00340117 prot_G01583 [chloroplast] + 0.0170967 prot_G01604 [chloroplast] + 0.011025 prot_G01648 [chloroplast] + 0.0266649 prot_G01705 [chloroplast] + 0.0114665 prot_G01724 [chloroplast] + 0.00342562 prot_P56779 [chloroplast] + 0.00150243 prot_P56781 [chloroplast] + 0.0025454 prot_P56782 [chloroplast] + 0.00239724 prot_P56790 [chloroplast] + 0.00163125 prot_P60129 [chloroplast] + 0.00139477 prot_P61839 [chloroplast] + 0.00161446 prot_P62095 [chloroplast] + 0.00152104 prot_P62100 [chloroplast] + 0.00138054 prot_P62109 [chloroplast] + 0.00172321 prot_P62113 [chloroplast] → O2, oxygen [chloroplast] + 4 H+, proton [thylakoidLumen] + 2 Plastoquinol-9 [chloroplast] | several | 1.10.3.9 | ATTaz_0_CG10190 and ATTaz_0_CG10310 and ATTaz_0_CG10360 and ATTaz_0_CG10850 and ATTaz_0_CG11080 and ATTaz_0_1G42060 and ATTaz_0_1G59500 and ATTaz_0_1G70150 and ATTaz_0_2G13910 and ATTaz_0_2G29660 and ATTaz_0_2G29860 and ATTaz_0_3G30370 and ATTaz_0_3G46400 and ATTaz_0_4G14310 and AtCg00070 and AtCg00080 and AtCg00220 and AtCg00300 and AtCg00550 and AtCg00560 and AtCg00570 and AtCg00580 and AtCg00690 and AtCg00700 | -
photosystem II | 2 H2O, water [chloroplast] + 4 H+, proton [chloroplast] + 4 Photon [chloroplast] + 2 Plastoquinone-9 [chloroplast] + 0.00847227 prot_G00279 [chloroplast] + 0.0043989 prot_G00287 [chloroplast] + 0.00585607 prot_G00307 [chloroplast] + 0.00411388 prot_G00566 [chloroplast] + 0.00354605 prot_G00567 [chloroplast] + 0.00863284 prot_G00585 [chloroplast] + 0.0105903 prot_G00714 [chloroplast] + 0.00334461 prot_G00915 [chloroplast] + 0.00747528 prot_G01159 [chloroplast] + 0.011025 prot_G01648 [chloroplast] + 0.00884852 prot_G01678 [chloroplast] + 0.00340117 prot_G01683 [chloroplast] + 0.0266649 prot_G01705 [chloroplast] + 0.0170967 prot_G01706 [chloroplast] + 0.00342562 prot_P56779 [chloroplast] + 0.00150243 prot_P56781 [chloroplast] + 0.0025454 prot_P56782 [chloroplast] + 0.00239724 prot_P56790 [chloroplast] + 0.00163125 prot_P60129 [chloroplast] + 0.00139477 prot_P61839 [chloroplast] + 0.00161446 prot_P62095 [chloroplast] + 0.00152104 prot_P62100 [chloroplast] + 0.00138054 prot_P62109 [chloroplast] + 0.00172321 prot_P62113 [chloroplast] → O2, oxygen [chloroplast] + 4 H+, proton [thylakoidLumen] + 2 Plastoquinol-9 [chloroplast] | several | 1.10.3.9 | ATTaz_0_CG10190 and ATTaz_0_CG10250 and ATTaz_0_CG10360 and ATTaz_0_CG10990 and ATTaz_0_CG11000 and ATTaz_0_1G42060 and ATTaz_0_1G59500 and ATTaz_0_1G70150 and ATTaz_0_2G13910 and ATTaz_0_2G29660 and ATTaz_0_2G29860 and ATTaz_0_3G30370 and ATTaz_0_3G46400 and ATTaz_0_4G14310 and AtCg00070 and AtCg00080 and AtCg00220 and AtCg00300 and AtCg00550 and AtCg00560 and AtCg00570 and AtCg00580 and AtCg00690 and AtCg00700 | -
photosystem II | 2 H2O, water [chloroplast] + 4 H+, proton [chloroplast] + 4 Photon [chloroplast] + 2 Plastoquinone-9 [chloroplast] + 0.00847227 prot_G00279 [chloroplast] + 0.0043989 prot_G00287 [chloroplast] + 0.00585607 prot_G00307 [chloroplast] + 0.00411388 prot_G00566 [chloroplast] + 0.00354605 prot_G00567 [chloroplast] + 0.00863284 prot_G00585 [chloroplast] + 0.0105903 prot_G00714 [chloroplast] + 0.00334461 prot_G00915 [chloroplast] + 0.00747528 prot_G01159 [chloroplast] + 0.00340117 prot_G01583 [chloroplast] + 0.00884852 prot_G01678 [chloroplast] + 0.0118793 prot_G01703 [chloroplast] + 0.0266649 prot_G01705 [chloroplast] + 0.0170967 prot_G01706 [chloroplast] + 0.00342562 prot_P56779 [chloroplast] + 0.00150243 prot_P56781 [chloroplast] + 0.0025454 prot_P56782 [chloroplast] + 0.00239724 prot_P56790 [chloroplast] + 0.00163125 prot_P60129 [chloroplast] + 0.00139477 prot_P61839 [chloroplast] + 0.00161446 prot_P62095 [chloroplast] + 0.00152104 prot_P62100 [chloroplast] + 0.00138054 prot_P62109 [chloroplast] + 0.00172321 prot_P62113 [chloroplast] → O2, oxygen [chloroplast] + 4 H+, proton [thylakoidLumen] + 2 Plastoquinol-9 [chloroplast] | several | 1.10.3.9 | ATTaz_0_CG10110 and ATTaz_0_CG10250 and ATTaz_0_CG10360 and ATTaz_0_CG10990 and ATTaz_0_CG11080 and ATTaz_0_1G42060 and ATTaz_0_1G59500 and ATTaz_0_1G70150 and ATTaz_0_2G13910 and ATTaz_0_2G29660 and ATTaz_0_2G29860 and ATTaz_0_3G30370 and ATTaz_0_3G46400 and ATTaz_0_4G14310 and AtCg00070 and AtCg00080 and AtCg00220 and AtCg00300 and AtCg00550 and AtCg00560 and AtCg00570 and AtCg00580 and AtCg00690 and AtCg00700 | -